One subsystem of Acinetobacter baumannii AYE_GCF_000069245.1.seed (wupeng1998/PEAR), a genome-scale metabolic model of Acinetobacter baumannii AYE: 14 reactions and 19 genes.
The model file names no subsystems; reactions are grouped by the subsystem or pathway that their identifiers have in BiGG, VMH, KEGG or MetaCyc, so a group may be only a fragment of its pathway.

1. Hexanoyl-CoA:acetyl-CoA C-acyltransferase, EC 2.3.1.16
   Acetyl-CoA + Hexanoyl-CoA <=> CoA + 3-Oxooctanoyl-CoA  (cytosol)
   Genes: fadA or WP_000095311.1 or WP_001287639.1 or WP_000129968.1 or WP_000047940.1

2. (S)-Hydroxydecanoyl-CoA hydro-lyase, EC 4.2.1.17, 4.2.1.74
   (S)-Hydroxydecanoyl-CoA <=> H2O + (2E)-Decenoyl-CoA  (cytosol)
   Genes: WP_000062989.1 or WP_001198691.1 or WP_000580942.1 or WP_000070464.1 or WP_000175548.1 or WP_001186958.1 or WP_001196724.1

3. (S)-3-Hydroxydodecanoyl-CoA hydro-lyase, EC 4.2.1.17, 4.2.1.74
   (S)-3-Hydroxydodecanoyl-CoA <=> H2O + (2E)-Dodecenoyl-CoA  (cytosol)
   Genes: WP_000062989.1 or WP_001198691.1 or WP_000580942.1 or WP_000070464.1 or WP_000175548.1 or WP_001186958.1 or WP_001196724.1

4. (S)-3-Hydroxyhexadecanoyl-CoA hydro-lyase, EC 4.2.1.17, 4.2.1.74
   (S)-3-Hydroxyhexadecanoyl-CoA <=> H2O + (2E)-Hexadecenoyl-CoA  (cytosol)
   Genes: WP_000062989.1 or WP_001198691.1 or WP_000580942.1 or WP_000070464.1 or WP_000175548.1 or WP_001186958.1 or WP_001196724.1

5. Octanoyl-CoA:acetyl-CoA C-acyltransferase, EC 2.3.1.16
   Acetyl-CoA + Octanoyl-CoA <=> CoA + 3-Oxodecanoyl-CoA  (cytosol)
   Genes: fadA or WP_000095311.1 or WP_001287639.1 or WP_000129968.1 or WP_000047940.1 or fadA or WP_000095311.1 or WP_001287639.1 or WP_000129968.1 or WP_000047940.1

6. myristoyl-CoA:acetylCoA C-myristoyltransferase, EC 2.3.1.155, 2.3.1.16
   Acetyl-CoA + Myristoyl-CoA <=> CoA + 3-Oxopalmitoyl-CoA  (cytosol)
   Genes: fadA or WP_000095311.1 or WP_001287639.1 or WP_000129968.1 or WP_000047940.1

7. (S)-Hydroxyoctanoyl-CoA hydro-lyase, EC 4.2.1.17, 4.2.1.74
   (S)-Hydroxyoctanoyl-CoA <=> H2O + (2E)-Octenoyl-CoA  (cytosol)
   Genes: WP_000062989.1 or WP_001198691.1 or WP_000580942.1 or WP_000070464.1 or WP_000175548.1 or WP_001186958.1 or WP_001196724.1

8. Decanoyl-CoA:acetyl-CoA C-acyltransferase, EC 2.3.1.16
   Acetyl-CoA + Decanoyl-CoA <=> CoA + 3-Oxododecanoyl-CoA  (cytosol)
   Genes: fadA or WP_000095311.1 or WP_001287639.1 or WP_000129968.1 or WP_000047940.1 or fadA or WP_000095311.1 or WP_001287639.1 or WP_000129968.1 or WP_000047940.1

9. (S)-Hydroxyhexanoyl-CoA:NAD+ oxidoreductase, EC 1.1.1.211, 1.1.1.35
   NAD + (S)-Hydroxyhexanoyl-CoA <=> NADH + H+ + 3-Oxohexanoyl-CoA  (cytosol)
   Genes: WP_000398495.1 or WP_000220505.1 or WP_001274334.1 or WP_000580942.1

10. butanoyl-CoA:acetyl-CoA C-butanoyltransferase, EC 2.3.1.16, 2.3.1.9
   Acetyl-CoA + Butyryl-CoA <=> CoA + 3-Oxohexanoyl-CoA  (cytosol)
   Genes: fadA or WP_000095311.1 or WP_001287639.1 or WP_000129968.1 or WP_000047940.1 or WP_000786469.1 or WP_001287639.1 or WP_000095311.1 or WP_000930806.1 or WP_000129968.1 or WP_000172919.1

11. Palmitoyl-CoA hydrolase, EC 3.1.2.2, 3.1.2.22
   H2O + Palmitoyl-CoA => CoA + H+ + Palmitate  (cytosol)
   Genes: FQU82_RS17220

12. (S)-3-Hydroxytetradecanoyl-CoA hydro-lyase, EC 4.2.1.17, 4.2.1.74
   (S)-3-Hydroxytetradecanoyl-CoA <=> H2O + (2E)-Tetradecenoyl-CoA  (cytosol)
   Genes: WP_000062989.1 or WP_001198691.1 or WP_000580942.1 or WP_000070464.1 or WP_000175548.1 or WP_001186958.1 or WP_001196724.1

13. (S)-Hydroxyhexanoyl-CoA hydro-lyase, EC 4.2.1.-, 4.2.1.17, 4.2.1.74
   (S)-Hydroxyhexanoyl-CoA <=> H2O + (2E)-Hexenoyl-CoA  (cytosol)
   Genes: WP_000062989.1 or WP_001198691.1 or WP_000580942.1 or WP_000070464.1 or WP_000175548.1 or WP_001186958.1 or WP_001196724.1

14. Lauroyl-CoA:acetyl-CoA C-acyltransferase, EC 2.3.1.16
   Acetyl-CoA + Lauroyl-CoA <=> CoA + 3-Oxotetradecanoyl-CoA  (cytosol)
   Genes: fadA or WP_000095311.1 or WP_001287639.1 or WP_000129968.1 or WP_000047940.1 or fadA or WP_000095311.1 or WP_001287639.1 or WP_000129968.1 or WP_000047940.1

Genes: fadA, WP_000095311.1, WP_001287639.1, WP_000129968.1, WP_000047940.1, WP_000062989.1, WP_001198691.1, WP_000580942.1, WP_000070464.1, WP_000175548.1, WP_001186958.1, WP_001196724.1, WP_000398495.1, WP_000220505.1, WP_001274334.1, FQU82_RS17220, WP_000786469.1, WP_000930806.1, WP_000172919.1

Subsystem: Fatty acid elongation